Fatty acid metabolism - Streptomyces chromofuscus
KEGG pathway schf01212
Organism: Streptomyces chromofuscus (Prokaryotes > Bacteria > Actinomycetota > Streptomyces)
Genes are placed on KEGG's reference pathway by orthology. The organism may not use every step.
Only part of this genome's gene assignments is listed here.
Class: Pathway map

beta-Oxidation (module M00087, complete in this genome):
1) Palmitoyl-CoA => trans-Hexadec-2-enoyl-CoA. Palmitoyl-CoA + FAD <=> trans-Hexadec-2-enoyl-CoA + FADH2 (R01279, EC 1.3.8.7, 1.3.8.8). Catalysed by acyl-CoA dehydrogenase: IPT68_07610, IPT68_28100; long-chain-acyl-CoA dehydrogenase: IPT68_13540.
2) trans-Hexadec-2-enoyl-CoA <=> (S)-3-Hydroxyhexadecanoyl-CoA. (S)-3-Hydroxyhexadecanoyl-CoA <=> trans-Hexadec-2-enoyl-CoA + H2O (R04738, EC 4.2.1.17). Catalysed by enoyl-CoA hydratase: IPT68_25860; 3-hydroxyacyl-CoA dehydrogenase / enoyl-CoA hydratase / 3-hydroxybutyryl-CoA epimerase: IPT68_31560.
3) (S)-3-Hydroxyhexadecanoyl-CoA <=> 3-Oxopalmitoyl-CoA. (S)-3-Hydroxyhexadecanoyl-CoA + NAD+ <=> 3-Oxopalmitoyl-CoA + NADH + H+ (R04737, EC 1.1.1.35). Catalysed by 3-hydroxyacyl-CoA dehydrogenase / enoyl-CoA hydratase / 3-hydroxybutyryl-CoA epimerase: IPT68_31560.
4) 3-Oxopalmitoyl-CoA <=> Tetradecanoyl-CoA + Acetyl-CoA. Tetradecanoyl-CoA + Acetyl-CoA <=> CoA + 3-Oxopalmitoyl-CoA (R03991, EC 2.3.1.16). Catalysed by acetyl-CoA acyltransferase: IPT68_05695, IPT68_28285.
5) Tetradecanoyl-CoA => trans-Tetradec-2-enoyl-CoA. Tetradecanoyl-CoA + FAD <=> trans-Tetradec-2-enoyl-CoA + FADH2 (R03990, EC 1.3.8.7, 1.3.8.8). Catalysed by acyl-CoA dehydrogenase: IPT68_07610, IPT68_28100; long-chain-acyl-CoA dehydrogenase: IPT68_13540.
6) trans-Tetradec-2-enoyl-CoA <=> (S)-3-Hydroxytetradecanoyl-CoA. (S)-3-Hydroxytetradecanoyl-CoA <=> trans-Tetradec-2-enoyl-CoA + H2O (R04740, EC 4.2.1.17). Catalysed by enoyl-CoA hydratase: IPT68_25860; 3-hydroxyacyl-CoA dehydrogenase / enoyl-CoA hydratase / 3-hydroxybutyryl-CoA epimerase: IPT68_31560.
7) (S)-3-Hydroxytetradecanoyl-CoA <=> 3-Oxotetradecanoyl-CoA. (S)-3-Hydroxytetradecanoyl-CoA + NAD+ <=> 3-Oxotetradecanoyl-CoA + NADH (R04739, EC 1.1.1.35). Catalysed by 3-hydroxyacyl-CoA dehydrogenase / enoyl-CoA hydratase / 3-hydroxybutyryl-CoA epimerase: IPT68_31560.
8) 3-Oxotetradecanoyl-CoA <=> Lauroyl-CoA + Acetyl-CoA. Lauroyl-CoA + Acetyl-CoA <=> CoA + 3-Oxotetradecanoyl-CoA (R03858, EC 2.3.1.16). Catalysed by acetyl-CoA acyltransferase: IPT68_05695, IPT68_28285.
9) Lauroyl-CoA => 2-trans-Dodecenoyl-CoA. Lauroyl-CoA + FAD <=> 2-trans-Dodecenoyl-CoA + FADH2 (R03857, EC 1.3.8.7, 1.3.8.8). Catalysed by acyl-CoA dehydrogenase: IPT68_07610, IPT68_28100; long-chain-acyl-CoA dehydrogenase: IPT68_13540.
10) 2-trans-Dodecenoyl-CoA <=> (S)-3-Hydroxydodecanoyl-CoA. (S)-3-Hydroxydodecanoyl-CoA <=> 2-trans-Dodecenoyl-CoA + H2O (R04170, EC 4.2.1.17). Catalysed by enoyl-CoA hydratase: IPT68_25860; 3-hydroxyacyl-CoA dehydrogenase / enoyl-CoA hydratase / 3-hydroxybutyryl-CoA epimerase: IPT68_31560.
11) (S)-3-Hydroxydodecanoyl-CoA <=> 3-Oxododecanoyl-CoA. (S)-3-Hydroxydodecanoyl-CoA + NAD+ <=> 3-Oxododecanoyl-CoA + NADH + H+ (R04741, EC 1.1.1.35). Catalysed by 3-hydroxyacyl-CoA dehydrogenase / enoyl-CoA hydratase / 3-hydroxybutyryl-CoA epimerase: IPT68_31560.
12) 3-Oxododecanoyl-CoA <=> Decanoyl-CoA + Acetyl-CoA. Decanoyl-CoA + Acetyl-CoA <=> CoA + 3-Oxododecanoyl-CoA (R04742, EC 2.3.1.16). Catalysed by acetyl-CoA acyltransferase: IPT68_05695, IPT68_28285.
13) Decanoyl-CoA => trans-Dec-2-enoyl-CoA. Decanoyl-CoA + FAD <=> trans-Dec-2-enoyl-CoA + FADH2 (R04754, EC 1.3.8.7, 1.3.8.8). Catalysed by acyl-CoA dehydrogenase: IPT68_07610, IPT68_28100; long-chain-acyl-CoA dehydrogenase: IPT68_13540.
14) trans-Dec-2-enoyl-CoA <=> (S)-Hydroxydecanoyl-CoA. (S)-Hydroxydecanoyl-CoA <=> trans-Dec-2-enoyl-CoA + H2O (R04744, EC 4.2.1.17). Catalysed by enoyl-CoA hydratase: IPT68_25860; 3-hydroxyacyl-CoA dehydrogenase / enoyl-CoA hydratase / 3-hydroxybutyryl-CoA epimerase: IPT68_31560.
15) (S)-Hydroxydecanoyl-CoA <=> 3-Oxodecanoyl-CoA. Reaction R04743.
16) 3-Oxodecanoyl-CoA <=> Octanoyl-CoA + Acetyl-CoA. Octanoyl-CoA + Acetyl-CoA <=> CoA + 3-Oxodecanoyl-CoA (R03778, EC 2.3.1.16). Catalysed by acetyl-CoA acyltransferase: IPT68_05695, IPT68_28285.
17) Octanoyl-CoA => trans-Oct-2-enoyl-CoA. Octanoyl-CoA + FAD <=> trans-Oct-2-enoyl-CoA + FADH2 (R03777, EC 1.3.8.7, 1.3.8.8). Catalysed by acyl-CoA dehydrogenase: IPT68_07610, IPT68_28100; long-chain-acyl-CoA dehydrogenase: IPT68_13540.
18) trans-Oct-2-enoyl-CoA <=> (S)-3-Hydroxyoctanoyl-CoA. (S)-3-Hydroxyoctanoyl-CoA <=> trans-Oct-2-enoyl-CoA + H2O (R04746, EC 4.2.1.17). Catalysed by enoyl-CoA hydratase: IPT68_25860; 3-hydroxyacyl-CoA dehydrogenase / enoyl-CoA hydratase / 3-hydroxybutyryl-CoA epimerase: IPT68_31560.
19) (S)-3-Hydroxyoctanoyl-CoA <=> 3-Oxooctanoyl-CoA. (S)-3-Hydroxyoctanoyl-CoA + NAD+ <=> 3-Oxooctanoyl-CoA + NADH + H+ (R04745, EC 1.1.1.35). Catalysed by 3-hydroxyacyl-CoA dehydrogenase / enoyl-CoA hydratase / 3-hydroxybutyryl-CoA epimerase: IPT68_31560.
20) 3-Oxooctanoyl-CoA <=> Hexanoyl-CoA + Acetyl-CoA. Hexanoyl-CoA + Acetyl-CoA <=> CoA + 3-Oxooctanoyl-CoA (R04747, EC 2.3.1.16). Catalysed by acetyl-CoA acyltransferase: IPT68_05695, IPT68_28285.
21) Hexanoyl-CoA => trans-Hex-2-enoyl-CoA. Hexanoyl-CoA + FAD <=> trans-Hex-2-enoyl-CoA + FADH2 (R04751, EC 1.3.8.7, 1.3.8.8). Catalysed by acyl-CoA dehydrogenase: IPT68_07610, IPT68_28100; long-chain-acyl-CoA dehydrogenase: IPT68_13540.
22) trans-Hex-2-enoyl-CoA <=> (S)-Hydroxyhexanoyl-CoA. (S)-Hydroxyhexanoyl-CoA <=> trans-Hex-2-enoyl-CoA + H2O (R04749, EC 4.2.1.17). Catalysed by enoyl-CoA hydratase: IPT68_25860; 3-hydroxyacyl-CoA dehydrogenase / enoyl-CoA hydratase / 3-hydroxybutyryl-CoA epimerase: IPT68_31560.
23) (S)-Hydroxyhexanoyl-CoA <=> 3-Oxohexanoyl-CoA. (S)-Hydroxyhexanoyl-CoA + NAD+ <=> 3-Oxohexanoyl-CoA + NADH + H+ (R04748, EC 1.1.1.35). Catalysed by 3-hydroxyacyl-CoA dehydrogenase / enoyl-CoA hydratase / 3-hydroxybutyryl-CoA epimerase: IPT68_31560.
24) 3-Oxohexanoyl-CoA <=> Butanoyl-CoA + Acetyl-CoA. Acetyl-CoA + Butanoyl-CoA <=> CoA + 3-Oxohexanoyl-CoA (R01177, EC 2.3.1.16, 2.3.1.9). Catalysed by acetyl-CoA C-acetyltransferase: IPT68_14945, IPT68_25590, IPT68_31555; acetyl-CoA acyltransferase: IPT68_05695, IPT68_28285.
25) Butanoyl-CoA <=> Crotonoyl-CoA. Butanoyl-CoA + FAD <=> FADH2 + Crotonoyl-CoA (R01175, EC 1.3.8.7). Catalysed by acyl-CoA dehydrogenase: IPT68_07610, IPT68_28100.
26) Crotonoyl-CoA <=> (S)-3-Hydroxybutanoyl-CoA. (S)-3-Hydroxybutanoyl-CoA <=> Crotonoyl-CoA + H2O (R03026, EC 4.2.1.17). Catalysed by enoyl-CoA hydratase: IPT68_25860; 3-hydroxyacyl-CoA dehydrogenase / enoyl-CoA hydratase / 3-hydroxybutyryl-CoA epimerase: IPT68_31560.
27) (S)-3-Hydroxybutanoyl-CoA <=> Acetoacetyl-CoA. (S)-3-Hydroxybutanoyl-CoA + NAD+ <=> Acetoacetyl-CoA + NADH + H+ (R01975, EC 1.1.1.35). Catalysed by 3-hydroxyacyl-CoA dehydrogenase / enoyl-CoA hydratase / 3-hydroxybutyryl-CoA epimerase: IPT68_31560.
28) Acetoacetyl-CoA <=> Acetyl-CoA. 2 Acetyl-CoA <=> CoA + Acetoacetyl-CoA (R00238, EC 2.3.1.16, 2.3.1.9). Catalysed by acetyl-CoA C-acetyltransferase: IPT68_14945, IPT68_25590, IPT68_31555; acetyl-CoA acyltransferase: IPT68_05695, IPT68_28285.

Fatty acid biosynthesis, initiation (module M00082, partly present):
1) Acetyl-CoA => Malonyl-CoA. ATP + Acetyl-CoA + HCO3- <=> ADP + Orthophosphate + Malonyl-CoA (R00742, EC 6.4.1.2). Catalysed by acetyl-CoA/propionyl-CoA/long-chain acyl-CoA carboxylase, biotin carboxylase, biotin carboxyl carrier protein: IPT68_15450, IPT68_22710.
2) Malonyl-CoA => Malonyl-[acyl-carrier protein]. Malonyl-CoA + Acyl-carrier protein <=> CoA + Malonyl-[acyl-carrier protein] (R01626, EC 2.3.1.39). Catalysed by [acyl-carrier-protein] S-malonyltransferase: IPT68_11435.
3) From the substrate of step 1: Acetyl-CoA => Acetyl-[acyl-carrier protein]. Reaction R01624.
4) Acetyl-[acyl-carrier protein] + Malonyl-[acyl-carrier protein] => Acetoacetyl-[acp]. Acetyl-[acyl-carrier protein] + Malonyl-[acyl-carrier protein] <=> Acetoacetyl-[acp] + CO2 + Acyl-carrier protein (R04355, EC 2.3.1.179). Catalysed by 3-oxoacyl-[acyl-carrier-protein] synthase II: fabF (IPT68_11450).
  Alternative to steps 3-4: Acetyl-CoA + Malonyl-[acyl-carrier protein] => Acetoacetyl-[acp]. Acetyl-CoA + Malonyl-[acyl-carrier protein] <=> Acetoacetyl-[acp] + CoA + CO2 (R10707, EC 2.3.1.180). Catalysed by 3-oxoacyl-[acyl-carrier-protein] synthase III: IPT68_11440, IPT68_29330, IPT68_30755.

Further reactions:
  Acetoacetyl-[acp] => (3R)-3-Hydroxybutanoyl-[acyl-carrier protein]. (3R)-3-Hydroxybutanoyl-[acyl-carrier protein] + NADP+ <=> Acetoacetyl-[acp] + NADPH + H+ (R04533, EC 1.1.1.100). Catalysed by 3-oxoacyl-[acyl-carrier protein] reductase: IPT68_05560, fabG (IPT68_05785), fabG (IPT68_08280), IPT68_08430, IPT68_29805.
  Butyryl-[acp] + Malonyl-[acyl-carrier protein] => 3-Oxohexanoyl-[acp]. Butyryl-[acp] + Malonyl-[acyl-carrier protein] <=> 3-Oxohexanoyl-[acp] + CO2 + Acyl-carrier protein (R04952, EC 2.3.1.179). Catalysed by 3-oxoacyl-[acyl-carrier-protein] synthase II: fabF.
  3-Oxohexanoyl-[acp] => (3R)-3-Hydroxyhexanoyl-[acyl-carrier protein]. (3R)-3-Hydroxyhexanoyl-[acyl-carrier protein] + NADP+ <=> 3-Oxohexanoyl-[acp] + NADPH + H+ (R04953, EC 1.1.1.100). Catalysed by 3-oxoacyl-[acyl-carrier protein] reductase: IPT68_05560, fabG, IPT68_08430, IPT68_29805.
  Hexanoyl-[acp] + Malonyl-[acyl-carrier protein] => 3-Oxooctanoyl-[acp]. Hexanoyl-[acp] + Malonyl-[acyl-carrier protein] <=> 3-Oxooctanoyl-[acp] + CO2 + Acyl-carrier protein (R04957, EC 2.3.1.179). Catalysed by 3-oxoacyl-[acyl-carrier-protein] synthase II: fabF.
  3-Oxooctanoyl-[acp] => (3R)-3-Hydroxyoctanoyl-[acyl-carrier protein]. (3R)-3-Hydroxyoctanoyl-[acyl-carrier protein] + NADP+ <=> 3-Oxooctanoyl-[acp] + NADPH + H+ (R04536, EC 1.1.1.100). Catalysed by 3-oxoacyl-[acyl-carrier protein] reductase: IPT68_05560, fabG, IPT68_08430, IPT68_29805.
  Octanoyl-[acp] + Malonyl-[acyl-carrier protein] => 3-Oxodecanoyl-[acp]. Octanoyl-[acp] + Malonyl-[acyl-carrier protein] <=> 3-Oxodecanoyl-[acp] + CO2 + Acyl-carrier protein (R04960, EC 2.3.1.179). Catalysed by 3-oxoacyl-[acyl-carrier-protein] synthase II: fabF.
  3-Oxodecanoyl-[acp] => (3R)-3-Hydroxydecanoyl-[acyl-carrier protein]. (3R)-3-Hydroxydecanoyl-[acyl-carrier protein] + NADP+ <=> 3-Oxodecanoyl-[acp] + NADPH (R04534, EC 1.1.1.100). Catalysed by 3-oxoacyl-[acyl-carrier protein] reductase: IPT68_05560, fabG, IPT68_08430, IPT68_29805.
  Decanoyl-[acp] + Malonyl-[acyl-carrier protein] => 3-Oxododecanoyl-[acp]. Decanoyl-[acp] + Malonyl-[acyl-carrier protein] <=> 3-Oxododecanoyl-[acp] + CO2 + Acyl-carrier protein (R04963, EC 2.3.1.179). Catalysed by 3-oxoacyl-[acyl-carrier-protein] synthase II: fabF.
  3-Oxododecanoyl-[acp] => (3R)-3-Hydroxydodecanoyl-[acyl-carrier protein]. (3R)-3-Hydroxydodecanoyl-[acyl-carrier protein] + NADP+ <=> 3-Oxododecanoyl-[acp] + NADPH + H+ (R04964, EC 1.1.1.100). Catalysed by 3-oxoacyl-[acyl-carrier protein] reductase: IPT68_05560, fabG, IPT68_08430, IPT68_29805.
  Dodecanoyl-[acyl-carrier protein] + Malonyl-[acyl-carrier protein] => 3-Oxotetradecanoyl-[acp]. Dodecanoyl-[acyl-carrier protein] + Malonyl-[acyl-carrier protein] <=> 3-Oxotetradecanoyl-[acp] + CO2 + Acyl-carrier protein (R04726, EC 2.3.1.179). Catalysed by 3-oxoacyl-[acyl-carrier-protein] synthase II: fabF.
  3-Oxotetradecanoyl-[acp] => (3R)-3-Hydroxytetradecanoyl-[acyl-carrier protein]. (3R)-3-Hydroxytetradecanoyl-[acyl-carrier protein] + NADP+ <=> 3-Oxotetradecanoyl-[acp] + NADPH + H+ (R04566, EC 1.1.1.100). Catalysed by 3-oxoacyl-[acyl-carrier protein] reductase: IPT68_05560, fabG, IPT68_08430, IPT68_29805.
  Tetradecanoyl-[acp] + Malonyl-[acyl-carrier protein] => 3-Oxohexadecanoyl-[acp]. Tetradecanoyl-[acp] + Malonyl-[acyl-carrier protein] <=> 3-Oxohexadecanoyl-[acp] + CO2 + Acyl-carrier protein (R04968, EC 2.3.1.179). Catalysed by 3-oxoacyl-[acyl-carrier-protein] synthase II: fabF.
  3-Oxohexadecanoyl-[acp] => (3R)-3-Hydroxypalmitoyl-[acyl-carrier protein]. (3R)-3-Hydroxypalmitoyl-[acyl-carrier protein] + NADP+ <=> 3-Oxohexadecanoyl-[acp] + NADPH + H+ (R04543, EC 1.1.1.100). Catalysed by 3-oxoacyl-[acyl-carrier protein] reductase: IPT68_05560, fabG, IPT68_08430, IPT68_29805.
  Hexadecanoic acid => Palmitoyl-CoA. ATP + Hexadecanoic acid + CoA <=> AMP + Palmitoyl-CoA + Diphosphate (R01280, EC 6.2.1.3). Catalysed by long-chain-fatty-acid---CoA ligase: IPT68_02830, IPT68_07620, IPT68_10015, IPT68_12280, IPT68_13250, IPT68_20920, IPT68_30695.
  Hexadecanoyl-[acp] => 3-Oxostearoyl-[acp]. Hexadecanoyl-[acp] + Malonyl-[acyl-carrier protein] <=> 3-Oxostearoyl-[acp] + Acyl-carrier protein + CO2 (R07762, EC 2.3.1.179). Catalysed by 3-oxoacyl-[acyl-carrier-protein] synthase II: fabF.
  3-Oxostearoyl-[acp] => (3R)-3-Hydroxyoctadecanoyl-[acyl-carrier protein]. 3-Oxostearoyl-[acp] + NADPH + H+ <=> (3R)-3-Hydroxyoctadecanoyl-[acyl-carrier protein] + NADP+ (R07763, EC 1.1.1.100). Catalysed by 3-oxoacyl-[acyl-carrier protein] reductase: IPT68_05560, fabG, IPT68_08430, IPT68_29805.
  Links Octadecanoyl-[acyl-carrier protein] and Oleoyl-[acyl-carrier protein]. Octadecanoyl-[acyl-carrier protein] + 2 Reduced ferredoxin + Oxygen + 2 H+ <=> Oleoyl-[acyl-carrier protein] + 2 Oxidized ferredoxin + 2 H2O (R03370, EC 1.14.19.2). Catalysed by acyl-[acyl-carrier protein] desaturase: IPT68_31505.
  Links Stearoyl-CoA and Oleoyl-CoA. Stearoyl-CoA + 2 Ferrocytochrome b5 + Oxygen + 2 H+ <=> Oleoyl-CoA + 2 Ferricytochrome b5 + 2 H2O (R02222, EC 1.14.19.1). Catalysed by stearoyl-CoA desaturase (Delta-9 desaturase): IPT68_15210.

Modules complete in this genome:
  beta-Oxidation, acyl-CoA synthesis (M00086)
  beta-Oxidation (M00087)
